Lactobacillus helveticus strain AJT (Tjmoutinho/Lactobacillus): Amino sugar and nucleotide sugar metabolism
Organism: Lactobacillus helveticus
12 reactions and 10 genes.
The model file names no subsystems; reactions are grouped by the subsystem or pathway that their identifiers have in BiGG, VMH, KEGG or MetaCyc, so a group may be only a fragment of its pathway.

1. CDP-3,6-dideoxy-D-glucose 2-epimerase (rxn02975_c), EC 5.1.3.10
   CDPparatose <=> CDPtyvelose  (cytosol)
   Genes: 1587__SBML_DOT5SBML_DOT__peg_._1345

2. N-Acetyl-D-glucosamine-6-phosphate amidohydrolase (rxn01484_c), EC 3.5.1.25
   H2O + N-Acetyl-D-glucosamine 6-phosphate <=> Acetate + D-Glucosamine phosphate  (cytosol)
   Genes: 1587__SBML_DOT5SBML_DOT__peg_._1489

3. D-glucosamine-6-phosphate aminohydrolase (ketol isomerizing) (rxn00552_c), EC 3.5.99.6
   H2O + D-Glucosamine phosphate => NH3 + D-fructose-6-phosphate  (cytosol)
   Genes: 1587__SBML_DOT5SBML_DOT__peg_._2010

4. D-Glucosamine 1-phosphate 1,6-phosphomutase (rxn01485_c), EC 5.4.2.10
   D-Glucosamine1-phosphate <=> D-Glucosamine phosphate  (cytosol)
   Genes: 1587__SBML_DOT5SBML_DOT__peg_._1228

5. UDP-N-acetylmuramate:NADP+ oxidoreductase (rxn02285_c), EC 1.1.1.158, 1.3.1.98
   NADP + UDP-MurNAc <=> NADPH + H+ + UDP-N-acetylglucosamine enolpyruvate  (cytosol)
   Genes: 1587__SBML_DOT5SBML_DOT__peg_._1235

6. Phosphoenolpyruvate:UDP-N-acetyl-D-glucosamine 1-carboxyvinyl-transferase (rxn00461_c), EC 2.5.1.7
   UDP-N-acetylglucosamine + Phosphoenolpyruvate <=> Phosphate + UDP-N-acetylglucosamine enolpyruvate  (cytosol)
   Genes: 1587__SBML_DOT5SBML_DOT__peg_._1814

7. Acetyl-CoA:D-glucosamine-1-phosphate N-acetyltransferase (rxn03638_c), EC 2.3.1.157
   Acetyl-CoA + D-Glucosamine1-phosphate => CoA + H+ + N-Acetyl-D-glucosamine1-phosphate  (cytosol)
   Genes: 1587__SBML_DOT5SBML_DOT__peg_._1826 and 1587__SBML_DOT5SBML_DOT__peg_._1826

8. UTP:N-acetyl-alpha-D-glucosamine-1-phosphate uridylyltransferase (rxn00293_c), EC 2.7.7.23
   UTP + N-Acetyl-D-glucosamine1-phosphate <=> PPi + UDP-N-acetylglucosamine  (cytosol)
   Genes: (1587__SBML_DOT5SBML_DOT__peg_._1826 and 1587__SBML_DOT5SBML_DOT__peg_._1826) or 1587__SBML_DOT5SBML_DOT__peg_._1265

9. UDP-N-acetyl-D-glucosamine 2-epimerase (rxn00292_c), EC 3.2.1.183, 5.1.3.14
   H2O + UDP-N-acetylglucosamine => UDP + N-Acetyl-D-mannosamine  (cytosol)
   Genes: 1587__SBML_DOT5SBML_DOT__peg_._1345

10. UDP-N-acetyl-D-glucosamine 4-epimerase (rxn00295_c), EC 5.1.3.2, 5.1.3.7
   UDP-N-acetylglucosamine <=> UDP-N-acetyl-D-galactosamine  (cytosol)
   Genes: 1587__SBML_DOT5SBML_DOT__peg_._331

11. UDP-N-acetyl-D-glucosamine 2-epimerase (rxn00297_c), EC 5.1.3.14
   UDP-N-acetylglucosamine <=> UDP-N-acetyl-D-mannosamine  (cytosol)
   Genes: 1587__SBML_DOT5SBML_DOT__peg_._1345

12. ATP:D-galacturonate 1-phosphotransferase (rxn01455_c), EC 2.7.1.44
   ATP + D-Galacturonate <=> ADP + H+ + D-Galacturonate 1-phosphate  (cytosol)
   Genes: 1587__SBML_DOT5SBML_DOT__peg_._1408